Path2Models BMID000000140641: Biotin metabolism
Organism: Acinetobacter baumannii MDR-ZJ06
17 reactions and 18 genes.
The model assigns no subsystems; reactions are grouped by the KEGG pathway of their KEGG reaction, so a group may be only a fragment of its pathway. Arrows are two-way because the pipeline did not curate directions.

1. Biotinyl-5'-AMP:apo-[carboxylase] ligase (AMP-forming) (MNXR48741_i), EC 6.3.4.10, 6.3.4.11, 6.3.4.15, 6.3.4.9
   H(+) + AMP + Holo-[carboxylase] ⇌ biotinyl-5'-AMP + Apo-[carboxylase]  (intracellular)
   Genes: ABZJ_00795

2. biotin:CoA ligase (AMP-forming) (MNXR934_i), EC 6.2.1.11, 6.3.4.10, 6.3.4.11, 6.3.4.15, 6.3.4.9
   H(+) + ATP + biotin ⇌ diphosphate(3-) + biotinyl-5'-AMP  (intracellular)
   Genes: ABZJ_00795

3. 7,8-Diaminononanoate:carbon-dioxide cyclo-ligase (MNXR1455_i), EC 6.3.3.3
   3 H(+) + dethiobiotin(1-) + ADP + phosphate ⇌ 7,8-diaminononanoate cation + CO(2) + ATP  (intracellular)
   Genes: ABZJ_00809

4. 6-Carboxyhexanoyl-CoA:L-alanine C-carboxyhexanoyltransferase (decarboxylating) (MNXR733_i), EC 2.3.1.47
   H(+) + L-alanine zwitterion + pimeloyl-CoA(5-) ⇌ 8-amino-7-oxononanoic acid zwitterion + CoA + CO(2)  (intracellular)
   Genes: ABZJ_00807

5. S-Adenosyl-L-methionine:8-amino-7-oxononanoate aminotransferase (MNXR700_i), EC 2.6.1.62
   8-amino-7-oxononanoic acid zwitterion + S-adenosyl-L-methionine ⇌ 7,8-diaminononanoate cation + S-adenosyl-4-methylthio-2-oxobutanoate  (intracellular)
   Genes: ABZJ_00806

6. RXN-11484.c (MNXR61376_i), EC 2.3.1.47
   8-amino-7-oxononanoic acid zwitterion + CO(2) + holo-[acyl-carrier protein] ⇌ Pimelyl-[acyl-carrier protein] + L-alanine zwitterion  (intracellular)
   Genes: ABZJ_00807

7. pimelyl-[acyl-carrier protein] methyl ester hydrolase (MNXR9407_i), EC 3.1.1.85
   Pimelyl-[acyl-carrier protein] + methanol ⇌ Pimelyl-[acyl-carrier protein] methyl ester + H2O  (intracellular)
   Genes: ABZJ_00805

8. pimelyl-[acyl-carrier protein]-methyl-ester:NADP+ oxidoreductase (MNXR61374_i), EC 1.3.1.10
   H(+) + NADPH + Enoylpimeloyl-[acp] methyl ester ⇌ Pimelyl-[acyl-carrier protein] methyl ester + NADP(+)  (intracellular)
   Genes: ABZJ_00574

9. 3-hydroxyglutaryl-[acp]-methyl-ester:NADP+ oxidoreductase (MNXR61368_i), EC 1.1.1.100
   H(+) + NADPH + 3-Ketoglutaryl-[acp] methyl ester ⇌ NADP(+) + 3-Hydroxyglutaryl-[acp] methyl ester  (intracellular)
   Genes: ABZJ_00564 or ABZJ_00818 or ABZJ_01610 or ABZJ_02151 or ABZJ_02406

10. 3-hydroxyglutaryl-[acp]-methyl-ester hydro-lyase (MNXR61369_i), EC 4.2.1.59
   H2O + Enoylglutaryl-[acp] methyl ester ⇌ 3-Hydroxyglutaryl-[acp] methyl ester  (intracellular)
   Genes: ABZJ_02269

11. glutaryl-[acp]-methyl-ester:NADP+ oxidoreductase (MNXR61370_i), EC 1.3.1.10
   H(+) + NADPH + Enoylglutaryl-[acp] methyl ester ⇌ NADP(+) + Glutaryl-[acp] methyl ester  (intracellular)
   Genes: ABZJ_00574

12. glutaryl-[acp]-methyl-ester:malonyl-[acyl-carrier protein] C-acyltransferase (decarboxylating) (MNXR61371_i), EC 2.3.1.179, 2.3.1.41
   CO(2) + holo-[acyl-carrier protein] + 3-Ketopimeloyl-[acp] methyl ester ⇌ carboxyacetyl-[acyl-carrier protein] + Glutaryl-[acp] methyl ester  (intracellular)
   Genes: ABZJ_00113 or ABZJ_00562 or ABZJ_00854 or ABZJ_00565

13. S-adenosyl-L-methionine:malonyl-CoA O-methyltransferase (MNXR61181_i), EC 2.1.1.197
   H(+) + S-adenosyl-L-homocysteine + Malonyl-[acp] methyl ester ⇌ S-adenosyl-L-methionine + carboxyacetyl-[acyl-carrier protein]  (intracellular)
   Genes: ABZJ_00808

14. dethiobiotin:sulfur sulfurtransferase (MNXR59220_i), EC 2.8.1.6
   2 H(+) + dethiobiotin(1-) + 2 S-adenosyl-L-methionine + 2 e(-) + a sulfur acceptor ⇌ biotin + 2 5'-deoxyadenosine + 2 L-methionine zwitterion  (intracellular)
   Genes: ABZJ_01716

15. malonyl-[acyl-carrier protein]-methyl-ester:malonyl-[acyl-carrier protein] C-acyltransferase (MNXR61367_i), EC 2.3.1.179, 2.3.1.41
   CO(2) + holo-[acyl-carrier protein] + 3-Ketoglutaryl-[acp] methyl ester ⇌ carboxyacetyl-[acyl-carrier protein] + Malonyl-[acp] methyl ester  (intracellular)
   Genes: ABZJ_00113 or ABZJ_00562 or ABZJ_00854 or ABZJ_00565

16. 3-hydroxypimeloyl-[acp]-methyl-ester:NADP+ oxidoreductase (MNXR61372_i), EC 1.1.1.100
   H(+) + NADPH + 3-Ketopimeloyl-[acp] methyl ester ⇌ NADP(+) + 3-Hydroxypimeloyl-[acp] methyl ester  (intracellular)
   Genes: ABZJ_00564 or ABZJ_00818 or ABZJ_01610 or ABZJ_02151 or ABZJ_02406

17. 3-hydroxypimeloyl-[acp]-methyl-ester hydro-lyase (MNXR61373_i), EC 4.2.1.59
   H2O + Enoylpimeloyl-[acp] methyl ester ⇌ 3-Hydroxypimeloyl-[acp] methyl ester  (intracellular)
   Genes: ABZJ_02269

Genes: ABZJ_00795, ABZJ_01716, ABZJ_00809, ABZJ_00806, ABZJ_00807, ABZJ_00805, ABZJ_00808, ABZJ_00564, ABZJ_00818, ABZJ_01610, ABZJ_02151, ABZJ_02406, ABZJ_02269, ABZJ_00574, ABZJ_00113, ABZJ_00562, ABZJ_00854, ABZJ_00565